One subsystem of C_acetobutylicum (DriesClose/Validation-PaRMMoSaHN), a genome-scale metabolic model of an organism or community that the file does not name: 5 reactions and 1 gene.

1. ethylene oxide hydrolase, EC 3.3.2.10
   H2O + Ethylene oxide => 1,2-Ethanediol  (cytosol)
   Genes: BCPNCO_03850

2. 14,15-EET hydrolase, EC 3.3.2.10
   H2O + 14,15-EET <=> 14,15-DHET  (cytosol)
   Genes: BCPNCO_03850

3. 11,12-EET hydrolase, EC 3.3.2.10
   H2O + 11,12-EET <=> 11,12-DHET  (cytosol)
   Genes: BCPNCO_03850

4. 8,9-EET hydrolase, EC 3.3.2.10
   H2O + 8,9-EET <=> 8,9-DHET  (cytosol)
   Genes: BCPNCO_03850

5. 5,6-EET hydrolase, EC 3.3.2.10
   H2O + 5,6-EET <=> 5,6-DHET  (cytosol)
   Genes: BCPNCO_03850

Subsystem: docosahexaenoate metabolites biosynthesis